Amino acid salvage in an organism or community that the file does not name
Subsystem of iJL208 with inactive CHTNDAe (jclachance/iJL208), a genome-scale metabolic model of an organism or community that the file does not name. It holds 17 reactions and 7 genes.

reaction | equation | compartment | EC | gene rule | PMID
AMPEP1: aminopeptidase | L-alanyl-L-aspartate + H2O ⇌ L-Alanine + L-Aspartate | cytosol | - | Mfl056 or (pepA and pepA and pepA) or map or Mfl241 or Mfl379 | -
AMPEP12: aminopeptidase | H2O + met-L-ala-L ⇌ L-Alanine + L-Methionine | cytosol | - | Mfl056 or (pepA and pepA and pepA) or map or Mfl241 or Mfl379 | -
AMPEP2: aminopeptidase | ala-L-gln-L + H2O ⇌ L-Alanine + L-Glutamine | cytosol | - | Mfl056 or (pepA and pepA and pepA) or map or Mfl241 or Mfl379 | -
AMPEP3: aminopeptidase | ala-L-glu-L + H2O ⇌ L-Alanine + L-Glutamate | cytosol | - | Mfl056 or (pepA and pepA and pepA) or map or Mfl241 or Mfl379 | -
AMPEP4: aminopeptidase | L-alanylglycine + H2O ⇌ L-Alanine + Glycine | cytosol | - | Mfl056 or (pepA and pepA and pepA) or map or Mfl241 or Mfl379 | -
AMPEP5: aminopeptidase | Alanylhistidine + H2O ⇌ L-Alanine + L-Histidine | cytosol | - | Mfl056 or (pepA and pepA and pepA) or map or Mfl241 or Mfl379 | -
AMPEP6: aminopeptidase | N-L-Alanyl-L-leucine + H2O ⇌ L-Alanine + L-Leucine | cytosol | - | Mfl056 or (pepA and pepA and pepA) or map or Mfl241 or Mfl379 | -
AMPEP7: aminopeptidase | N-L-alanyl-L-threonine + H2O ⇌ L-Alanine + L-Threonine | cytosol | - | Mfl056 or (pepA and pepA and pepA) or map or Mfl241 or Mfl379 | -
AMPEP10: aminopeptidase | glycyl-L-glutamic acid + H2O ⇌ L-Glutamate + Glycine | cytosol | - | Mfl056 or (pepA and pepA and pepA) or map or Mfl241 or Mfl379 | -
AMPEP11: aminopeptidase | N-Glycyl-L-methionine + H2O ⇌ Glycine + L-Methionine | cytosol | - | Mfl056 or (pepA and pepA and pepA) or map or Mfl241 or Mfl379 | -
AMPEP13: aminopeptidase | N-glycyl-L-aspartic acid + H2O ⇌ L-Aspartate + Glycine | cytosol | - | Mfl056 or (pepA and pepA and pepA) or map or Mfl241 or Mfl379 | -
AMPEP14: aminopeptidase | L-Proline, 1-glycyl- + H2O ⇌ Glycine + L-Proline | cytosol | - | Mfl056 or (pepA and pepA and pepA) or map or Mfl241 or Mfl379 | -
AMPEP8: aminopeptidase | glycyl-L-asparagine + H2O ⇌ L-Asparagine + Glycine | cytosol | - | Mfl056 or (pepA and pepA and pepA) or map or Mfl241 or Mfl379 | -
AMPEP9: aminopeptidase | L-Glycylglutamine + H2O ⇌ L-Glutamine + Glycine | cytosol | - | Mfl056 or (pepA and pepA and pepA) or map or Mfl241 or Mfl379 | -
GHMT2r: glycine hydroxymethyltransferase, reversible | L-Serine + 5,6,7,8-Tetrahydrofolate ⇌ Glycine + H2O + 5,10-Methylenetetrahydrofolate | cytosol | 2.1.2.1 | glyA | -
TRIA: membrane alanyl aminopeptidase | Cys-Gly + H2O ⇌ L-Cysteine + Glycine | cytosol | - | - | -
P5CR: pyrroline-5-carboxylate reductase | 1-Pyrroline-5-carboxylate + 2 H+ + NADPH → NADP+ + L-Proline | cytosol | 1.5.1.2 | Mfl045 | -